1305734.0 (lanl/friendlyNets): Peptidoglycan biosynthesis
Organism: Polaromonas sp. EUR3 1.2.1
6 reactions and 6 genes.
The model file names no subsystems; reactions are grouped by the subsystem or pathway that their identifiers have in BiGG, VMH, KEGG or MetaCyc, so a group may be only a fragment of its pathway.

reaction | equation | compartment | EC | gene rule | PMID
rxn03933_c0: UDP-N-acetyl-D-glucosamine:N-acetyl-alpha-D-muramyl(oyl-L-Ala-gamma-D-Glu-L-Lys-D-Ala-D-Ala)-diphosphoundecaprenol 4-beta-N-acetylglucosaminlytransferase | MurAc(oyl-L-Ala-D-gamma-Glu-L-Lys-D-Ala-D-Ala)-diphospho- undecaprenol + UDP-N-acetylglucosamine <=> UDP + Undecaprenyl-diphospho-N-acetylmuramoyl-(N-acetylglucosamine)-L-alanyl-gamma-D-glutamyl-L-lysyl-D-alanyl-D-alanine | cytosol | 2.4.1.227 | MCZ8256995.1 | -
rxn03407_c0: Undecaprenyl-diphospho-N-acetylmuramoyl-(N-acetylglucosamine)-L-alanyl-gamma-D-glutamyl-L-lysyl-D-alanyl-D-alanine:ammonia ligase (ADP-forming) | Undecaprenyl-diphospho-N-acetylmuramoyl-(N-acetylglucosamine)-L-alanyl-gamma-D-glutamyl-L-lysyl-D-alanyl-D-alanine + ATP + NH3 => Undecaprenyl-diphospho-N-acetylmuramoyl-(N-acetylglucosamine)-L-alanyl-D-isoglutaminyl-L-lysyl-D-alanyl-D-alanine + ADP + Phosphate + H+ | cytosol | 6.3.5.- | MCZ8254863.1 | -
rxn03141_c0: UDP-N-acetylmuramoyl-L-alanyl-D-glutamyl-L-lysine:alanyl-D-alanine | Ala-Ala + UDP-N-acetylmuramoyl-L-alanyl-gamma-D-glutamyl-L-lysine + ATP => UDPMurAc(oyl-L-Ala-D-gamma-Glu-L-Lys-D-Ala-D-Ala) + ADP + Phosphate + H+ | cytosol | 6.3.2.10 | MCZ8255503.1 | -
rxn03901_c0: Undecaprenyl-diphosphate phosphohydrolase | H2O + Bactoprenyl diphosphate => Undecaprenylphosphate + Phosphate + 2 H+ | cytosol | 3.6.1.27 | MCZ8257363.1 or MCZ8257004.1 or MCZ8258474.1 | -
rxn03904_c0: UDP-N-acetylmuramoyl-L-alanyl-gamma-D-glutamyl-meso-2,6-diaminopimeloyl-D-alanyl-D-alanine:undecaprenyl-phosphate phospho-N-acetylmuramoyl-pentapeptide-transferase | Undecaprenylphosphate + UDP-N-acetylmuramoyl-L-alanyl-D-glutamyl-6-carboxy-L-lysyl-D-alanyl- D-alanine => UMP + Undecaprenyl-diphospho-N-acetylmuramoyl-L-alanyl-D-glutamyl-meso-2-6-diaminopimeloyl-D-alanyl-D-alanine | cytosol | 2.7.8.13 | - | -
rxn03408_c0: UDP-N-acetyl-D-glucosamine:undecaprenyl-diphospho-N-acetylmuramoyl-L-alanyl-gamma-D-glutamyl-meso-2,6-diaminopimeloyl-D-alanyl-D-alanine 4-beta-N-acetylglucosaminlytransferase | UDP-N-acetylglucosamine + Undecaprenyl-diphospho-N-acetylmuramoyl-L-alanyl-D-glutamyl-meso-2-6-diaminopimeloyl-D-alanyl-D-alanine <=> UDP + Undecaprenyl-diphospho-N-acetylmuramoyl--N-acetylglucosamine-L-ala-D-glu-meso-2-6-diaminopimeloyl-D-ala-D-ala | cytosol | 2.4.1.227 | MCZ8256995.1 | -

Genes: MCZ8256995.1, MCZ8254863.1, MCZ8255503.1, MCZ8257363.1, MCZ8257004.1, MCZ8258474.1